Peptidoglycan biosynthesis in Lentilactobacillus parabuchneri DSM 5707 = NBRC 107865
Subsystem of Lactobacillus parabuchneri DSM 5707 = NBRC 107865 (Tjmoutinho/Lactobacillus), a genome-scale metabolic model of Lentilactobacillus parabuchneri DSM 5707 = NBRC 107865. It holds 7 reactions and 5 genes.
The model file names no subsystems; reactions are grouped by the subsystem or pathway that their identifiers have in BiGG, VMH, KEGG or MetaCyc, so a group may be only a fragment of its pathway.

reaction | equation | compartment | EC | gene rule | PMID
UDP-N-acetylmuramoyl-L-alanyl-D-glutamate:L-lysine gamma-ligase (ADP-forming) | ATP + L-Lysine + UDP-N-acetylmuramoyl-L-alanyl-D-glutamate ⇌ ADP + Phosphate + H+ + UDP-N-acetylmuramoyl-L-alanyl-D-glutamyl-L-lysine | cytosol | 6.3.2.7 | 1423784_._5_._peg_._2164 | -
Undecaprenyl-diphosphate phosphohydrolase | H2O + Bactoprenyl diphosphate → Phosphate + 2 H+ + Undecaprenylphosphate | cytosol | 3.6.1.27 | 1423784_._5_._peg_._513 | -
UDPMurAc(oyl-L-Ala-D-gamma-Glu-L-Lys-D-Ala-D-Ala):undecaprenyl-phosphate phospho-N-acetylmuramoyl-pentapeptide-transferase | Undecaprenylphosphate + UDPMurAc(oyl-L-Ala-D-gamma-Glu-L-Lys-D-Ala-D-Ala) ⇌ UMP + MurAc(oyl-L-Ala-D-gamma-Glu-L-Lys-D-Ala-D-Ala)-diphospho- undecaprenol | cytosol | 2.7.8.13 | 1423784_._5_._peg_._985 | -
UDP-N-acetylmuramoyl-L-alanyl-gamma-D-glutamyl-meso-2,6-diaminopimeloyl-D-alanyl-D-alanine:undecaprenyl-phosphate phospho-N-acetylmuramoyl-pentapeptide-transferase | Undecaprenylphosphate + UDP-N-acetylmuramoyl-L-alanyl-D-glutamyl-6-carboxy-L-lysyl-D-alanyl- D-alanine ⇌ UMP + Undecaprenyl-diphospho-N-acetylmuramoyl-L-alanyl-D-glutamyl-meso-2-6-diaminopimeloyl-D-alanyl-D-alanine | cytosol | 2.7.8.13 | 1423784_._5_._peg_._985 | -
UDP-N-acetyl-D-glucosamine:undecaprenyl-diphospho-N-acetylmuramoyl-L-alanyl-gamma-D-glutamyl-meso-2,6-diaminopimeloyl-D-alanyl-D-alanine 4-beta-N-acetylglucosaminlytransferase | UDP-N-acetylglucosamine + Undecaprenyl-diphospho-N-acetylmuramoyl-L-alanyl-D-glutamyl-meso-2-6-diaminopimeloyl-D-alanyl-D-alanine ⇌ UDP + Undecaprenyl-diphospho-N-acetylmuramoyl--N-acetylglucosamine-L-ala-D-glu-meso-2-6-diaminopimeloyl-D-ala-D-ala | cytosol | 2.4.1.227 | 1423784_._5_._peg_._983 | -
UDP-N-acetyl-D-glucosamine:N-acetyl-alpha-D-muramyl(oyl-L-Ala-gamma-D-Glu-L-Lys-D-Ala-D-Ala)-diphosphoundecaprenol 4-beta-N-acetylglucosaminlytransferase | UDP-N-acetylglucosamine + MurAc(oyl-L-Ala-D-gamma-Glu-L-Lys-D-Ala-D-Ala)-diphospho- undecaprenol ⇌ UDP + Undecaprenyl-diphospho-N-acetylmuramoyl-(N-acetylglucosamine)-L-alanyl-gamma-D-glutamyl-L-lysyl-D-alanyl-D-alanine | cytosol | 2.4.1.227 | 1423784_._5_._peg_._983 | -
Undecaprenyl-diphospho-N-acetylmuramoyl-(N-acetylglucosamine)-L-alanyl-gamma-D-glutamyl-L-lysyl-D-alanyl-D-alanine:ammonia ligase (ADP-forming) | ATP + NH3 + Undecaprenyl-diphospho-N-acetylmuramoyl-(N-acetylglucosamine)-L-alanyl-gamma-D-glutamyl-L-lysyl-D-alanyl-D-alanine → ADP + Phosphate + H+ + Undecaprenyl-diphospho-N-acetylmuramoyl-(N-acetylglucosamine)-L-alanyl-D-isoglutaminyl-L-lysyl-D-alanyl-D-alanine | cytosol | 6.3.5.- | 1423784_._5_._peg_._2155 | -

Genes: 1423784_._5_._peg_._983, 1423784_._5_._peg_._985, 1423784_._5_._peg_._2164, 1423784_._5_._peg_._2155, 1423784_._5_._peg_._513